SRR9220652.asm1 (Gibbons-Lab/2021_microbiome_course_data): Anaplerotic Reactions
Organism: an organism or community that the file does not name
4 reactions and 3 genes.
The model file names no subsystems; reactions are grouped by the subsystem or pathway that their identifiers have in BiGG, VMH, KEGG or MetaCyc, so a group may be only a fragment of its pathway.

1. Malic enzyme (NAD), EC 1.1.1.38, 1.1.1.39
   L-Malate + NAD+ -> CO2 + NADH + Pyruvate  (cytosol)
   Genes: k141_89_67

2. Malic enzyme (NADP), EC 1.1.1.40
   L-Malate + NADP+ -> CO2 + NADPH + Pyruvate  (cytosol)
   Genes: k141_89_67 or k141_92_7

3. Inorganic diphosphatase, EC 3.6.1.1
   H2O + Diphosphate -> H+ + 2 Phosphate  (cytosol)
   Genes: k141_61_35

4. Inorganic triphosphatase, EC 3.6.1.25
   H2O + Inorganic triphosphate -> H+ + Phosphate + Diphosphate  (cytosol)
   Genes: k141_61_35